# Cardiolipin Biosynthesis CL(18:1(9Z)/22:6(4Z,7Z,10Z,13Z,16Z,19Z)/18:2(9Z,12Z)/22:5(4Z,7Z,10Z,13Z,16Z)) (SMP0293833)

Organism: Mus musculus
Category: Metabolite Pathway / Metabolic

## Reactions among these elements
1. Dihydroxyacetone phosphate + NADH => Glycerol 3-phosphate + NAD; catalyst: Glycerol-3-phosphate dehydrogenase [NAD(+)], cytoplasmic (Gpd1)
2. Oleoyl-CoA + Glycerol 3-phosphate => Coenzyme A + LysoPA(18:1(9Z)/0:0); catalyst: Glycerol-3-phosphate acyltransferase (Gpam), glycerol-3-phosphate acyltransferase
3. LysoPA(18:1(9Z)/0:0) + Docosahexaenoyl-CoA => PA(18:1(9Z)/22:6(4Z,7Z,10Z,13Z,16Z,19Z)) + Coenzyme A; catalyst: 1-Acyl-sn-glycerol-3-phosphate acyltransferase epsilon (Agpat5)
4. Cytidine triphosphate + PA(18:1(9Z)/22:6(4Z,7Z,10Z,13Z,16Z,19Z)) => Pyrophosphate + CDP-DG(18:1(9Z)/22:6(4Z,7Z,10Z,13Z,16Z,19Z)); catalyst: Phosphatidate cytidylyltransferase 2 (Cds2)
5. CDP-DG(18:1(9Z)/22:6(4Z,7Z,10Z,13Z,16Z,19Z)) + Glycerol 3-phosphate => PGP(18:1(9Z)/22:6(4Z,7Z,10Z,13Z,16Z,19Z)) + Cytidine monophosphate; catalyst: CDP-diacylglycerol--glycerol-3-phosphate 3-phosphatidyltransferase, mitochondrial (Pgs1)

## Proteins
Glycerol-3-phosphate dehydrogenase [NAD(+)], cytoplasmic (Gpd1, P13707); Glycerol-3-phosphate dehydrogenase [NAD(+)], cytoplasmic (Gpd1, Q5DTS5); 1-Acyl-sn-glycerol-3-phosphate acyltransferase epsilon (Agpat5, Q9D1E8); 1-acyl-sn-glycerol-3-phosphate acyltransferase epsilon (Agpat5, Q8CGN6); Phosphatidate cytidylyltransferase 2 (Cds2, Q99L43); Phosphatidate cytidylyltransferase 2 (Cds2, Q6NSU1); CDP-diacylglycerol--glycerol-3-phosphate 3-phosphatidyltransferase, mitochondrial (Pgs1, Q8BHF7); CDP-diacylglycerol--glycerol-3-phosphate 3-phosphatidyltransferase, mitochondrial (Pgs1, Q8R4R7); Phosphatidylglycerophosphatase and protein-tyrosine phosphatase 1 (Ptpmt1, Q66GT5); Phosphatidylglycerophosphatase and protein-tyrosine phosphatase 1 (Ptpmt1, Q9D622); Glycerol-3-phosphate acyltransferase; Cardiolipin synthase

## Genes in the diagram
Gpam, Crls1

## Metabolites
CDP-DG(18:1(9Z)/22:6(4Z,7Z,10Z,13Z,16Z,19Z)); CDP-DG(18:2(9Z,12Z)/22:5(4Z,7Z,10Z,13Z,16Z)); Coenzyme A; Cytidine monophosphate; Cytidine triphosphate; Dihydroxyacetone phosphate; Docosahexaenoyl-CoA; Glycerol 3-phosphate; Hydrogen Ion; LysoPA(18:1(9Z)/0:0); NAD; NADH; Oleoyl-CoA; PA(18:1(9Z)/22:6(4Z,7Z,10Z,13Z,16Z,19Z)); PG(16:0/16:0); PGP(18:1(9Z)/22:6(4Z,7Z,10Z,13Z,16Z,19Z)); Phosphate; Pyrophosphate; Water

## Summary
Cardiolipin (CL) is an important component of the inner mitochondrial membrane where it constitutes about 20% of the total lipid composition. It is essential for the optimal function of numerous enzymes that are involved in mitochondrial energy metabolism (Wikipedia). Cardiolipin biosynthesis occurs mainly in the mitochondria, but there also exists an alternative synthesis route for CDP-diacylglycerol that takes place in the endoplasmic reticulum. This second route may supplement this pathway. All membrane-localized enzymes are coloured dark green in the image. First, dihydroxyacetone phosphate (or glycerone phosphate) from glycolysis is used by the cytosolic enzyme glycerol-3-phosphate dehydrogenase [NAD(+)] to synthesize sn-glycerol 3-phosphate. Second, the mitochondrial outer membrane enzyme glycerol-3-phosphate acyltransferase esterifies an acyl-group to the sn-1 position of sn-glycerol 3-phosphate to form 1-acyl-sn-glycerol 3-phosphate (lysophosphatidic acid or LPA). Third, the enzyme 1-acyl-sn-glycerol-3-phosphate acyltransferase converts LPA into phosphatidic acid (PA or 1,2-diacyl-sn-glycerol 3-phosphate) by esterifying an acyl-group to the sn-2 position of the glycerol backbone. PA is then transferred to the inner mitochondrial membrane to continue cardiolipin synthesis. Fourth, magnesium-dependent phosphatidate cytidylyltransferase catalyzes the conversion of PA into CDP-diacylglycerol. Fifth, CDP-diacylglycerol--glycerol-3-phosphate 3-phosphatidyltransferase synthesizes phosphatidylglycerophosphate (PGP). Sixth, phosphatidylglycerophosphatase and protein-tyrosine phosphatase dephosphorylates PGP to form phosphatidylglycerol (PG). Last, cardiolipin synthase catalyzes the synthesis of cardiolipin by transferring a phosphatidyl group from a second CDP-diacylglycerol to PG. It requires a divalent metal cation cofactor.

## References
PMID 3027100, PMID 3755721, PMID 3015943, PMID 1721057, PMID 16682971, PMID 16141072